A KEGG organism pathway
Organism: Archangium violaceum (Prokaryotes > Bacteria > Myxococcota > Archangium)
The steps and any description are KEGG's general ones. This genome's genes are matched to them by orthology.

Reaction sequence 1
(1) Nitrate => Nitrite. Nitrite + Acceptor + H2O <=> Nitrate + Reduced acceptor (R00798, EC 1.7.99.-). Catalysed by nitrate reductase gamma subunit: JQX13_51760; nitrate reductase (cytochrome): JQX13_11290, JQX13_29590; nitrate reductase (cytochrome), electron transfer subunit: JQX13_29595. Alternatively: Nitrate + Hydroquinone <=> Nitrite + Quinone + H2O (R09497, EC 1.7.5.1). Catalysed by nitrate reductase gamma subunit: JQX13_51760. Alternatively: 2 Ferrocytochrome + Nitrate <=> 2 Ferricytochrome + Nitrite + H2O (R03071, EC 1.9.6.1). Catalysed by nitrate reductase (cytochrome): JQX13_11290, JQX13_29590.
(2) Nitrite => Ammonia. Ammonia + 2 H2O + 6 Ferricytochrome c <=> Nitrite + 6 Ferrocytochrome c + 6 H+ (R05712, EC 1.7.2.2). Catalysed by nitrite reductase (cytochrome c-552): JQX13_30185; cytochrome c nitrite reductase small subunit: nrfH (JQX13_30180).

Further reactions
- Nitric oxide => Nitrous oxide. 2 Nitric oxide + 2 Ferrocytochrome c + 2 H+ <=> Nitrous oxide + 2 Ferricytochrome c + H2O (R00294, EC 1.7.2.5). Catalysed by nitric oxide reductase subunit B: JQX13_02635.

The pathway described above: Nitrogen cycle - Archangium violaceum
KEGG pathway avm01310
Class: Pathway map

Modules complete in this genome
- Dissimilatory nitrate reduction, nitrate => ammonia (M00530)
